Cardiolipin Biosynthesis CL(12:0/i-12:0/i-20:0/22:0) (SMP0267482)

Organism: Mus musculus
Category: Metabolite Pathway / Metabolic

Description
Cardiolipin (CL) is an important component of the inner mitochondrial membrane where it constitutes about 20% of the total lipid composition. It is essential for the optimal function of numerous enzymes that are involved in mitochondrial energy metabolism (Wikipedia). Cardiolipin biosynthesis occurs mainly in the mitochondria, but there also exists an alternative synthesis route for CDP-diacylglycerol that takes place in the endoplasmic reticulum. This second route may supplement this pathway. All membrane-localized enzymes are coloured dark green in the image. First, dihydroxyacetone phosphate (or glycerone phosphate) from glycolysis is used by the cytosolic enzyme glycerol-3-phosphate dehydrogenase [NAD(+)] to synthesize sn-glycerol 3-phosphate. Second, the mitochondrial outer membrane enzyme glycerol-3-phosphate acyltransferase esterifies an acyl-group to the sn-1 position of sn-glycerol 3-phosphate to form 1-acyl-sn-glycerol 3-phosphate (lysophosphatidic acid or LPA). Third, the enzyme 1-acyl-sn-glycerol-3-phosphate acyltransferase converts LPA into phosphatidic acid (PA or 1,2-diacyl-sn-glycerol 3-phosphate) by esterifying an acyl-group to the sn-2 position of the glycerol backbone. PA is then transferred to the inner mitochondrial membrane to continue cardiolipin synthesis. Fourth, magnesium-dependent phosphatidate cytidylyltransferase catalyzes the conversion of PA into CDP-diacylglycerol. Fifth, CDP-diacylglycerol--glycerol-3-phosphate 3-phosphatidyltransferase synthesizes phosphatidylglycerophosphate (PGP). Sixth, phosphatidylglycerophosphatase and protein-tyrosine phosphatase dephosphorylates PGP to form phosphatidylglycerol (PG). Last, cardiolipin synthase catalyzes the synthesis of cardiolipin by transferring a phosphatidyl group from a second CDP-diacylglycerol to PG. It requires a divalent metal cation cofactor.

References
PMID 3027100, PMID 3755721, PMID 3015943, PMID 1721057, PMID 16682971, PMID 16141072